Photobacterium_sp_A22_bc66_testmultiplegenomes (TheMEMOLab/SalmonMicrobialGenomeAtlas_SMGA): genome-scale metabolic model of an organism or community that the file does not name
File Photobacterium_sp_A22_bc66_testmultiplegenomes.mat in the GitHub repository TheMEMOLab/SalmonMicrobialGenomeAtlas_SMGA.

The model has 1508 reactions, 1277 metabolites and 1298 genes. Metabolites by compartment: cytosol 1140, extracellular space 137.
The model file names no subsystems; reactions are grouped by the subsystem or pathway that their identifiers have in BiGG, VMH, KEGG or MetaCyc, so a group may be only a fragment of its pathway.

Subsystems (reactions, genes):
- Reactions with no subsystem: 339, 302
- Transport: 165, 264
- Exchange/demand reaction: 135, 0
- Purine metabolism: 87, 90
- Pyrimidine metabolism: 71, 46
- Fatty acid biosynthesis: 35, 29
- Glycine, serine and threonine metabolism: 29, 48
- Arginine and proline metabolism: 27, 44
- Porphyrin and chlorophyll metabolism: 25, 21
- Alanine, aspartate and glutamate metabolism: 22, 43
- Glycolysis / Gluconeogenesis: 20, 43
- Phenylalanine, tyrosine and tryptophan biosynthesis: 20, 20
- Lipopolysaccharide biosynthesis: 20, 21
- Cysteine and methionine metabolism: 19, 20
- Ubiquinone and other terpenoid-quinone biosynthesis: 18, 26
- Nicotinate and nicotinamide metabolism: 17, 25
- Pentose phosphate pathway: 17, 25
- Valine, leucine and isoleucine degradation: 16, 18
- Histidine metabolism: 15, 20
- Pantothenate and CoA biosynthesis: 14, 11
- Fatty acid elongation: 14, 13
- Amino sugar and nucleotide sugar metabolism: 13, 22
- Folate biosynthesis: 13, 14
- Lysine biosynthesis: 13, 10
- Glyoxylate and dicarboxylate metabolism: 12, 24
- Vitamin B6 metabolism: 12, 12
- Fatty Acid Degradation: 12, 14
- Galactose metabolism: 12, 19
- Propanoate metabolism: 12, 21
- Pyruvate metabolism: 11, 20
- Citrate cycle (TCA cycle): 11, 12
- Valine, leucine and isoleucine biosynthesis: 11, 13
- Terpenoid backbone biosynthesis: 11, 9
- Thiamine metabolism: 10, 10
- Starch and sucrose metabolism: 9, 9
- Riboflavin metabolism: 9, 9
- Pentose and glucuronate interconversions: 9, 9
- One carbon pool by folate: 9, 8
- Fructose and mannose metabolism: 8, 11
- biotin biosynthesis I: 8, 15
- Nitrogen metabolism: 7, 14
- Peptidoglycan biosynthesis: 7, 6
- Glutathione metabolism: 6, 13
- Phenylalanine metabolism: 6, 19
- Methane metabolism: 6, 10
- Glycerophospholipid metabolism: 6, 7
- Biotin metabolism: 6, 5
- Streptomycin biosynthesis: 6, 3
- Inositol phosphate metabolism: 6, 9
- molybdenum cofactor biosynthesis: 6, 9
- Exchange and demand reactions: 5, 0
- superpathway of chorismate metabolism: 5, 5
- Glycerolipid metabolism: 5, 15
- Lysine degradation: 4, 5
- D-Glutamine and D-glutamate metabolism: 3, 3
- beta-Alanine metabolism: 3, 8
- Sulfur metabolism: 3, 8
- Carbon fixation in photosynthetic organisms: 3, 4
- Tyrosine metabolism: 3, 3
- Benzoate degradation: 3, 5
- Taurine and hypotaurine metabolism: 2, 3
- D-Alanine metabolism: 2, 5
- Carbon fixation pathways in prokaryotes: 2, 7
- Synthesis and degradation of ketone bodies: 2, 3
- Tryptophan metabolism: 2, 2
- Butanoate metabolism: 2, 11
- 2-deoxy-D-glucose 6-phosphate degradation: 2, 2
- adenosylcobalamin biosynthesis II (aerobic): 2, 4
- long-chain fatty acid activation: 2, 7
- Lipoic acid metabolism: 2, 2
- glycerol-3-phosphate to cytochrome bo oxidase electron transfer: 2, 5
- Lipid A-core biosynthesis (E. coli K-12): 2, 3
- aerobic respiration I (cytochrome c): 2, 15
- thiazole biosynthesis II (aerobic bacteria): 2, 2
- bis(guanylyl molybdenum cofactor) biosynthesis: 2, 1
- (aminomethyl)phosphonate degradation: 1, 3
- iron reduction and absorption: 1, 0
- pyruvate fermentation to acetate and lactate I: 1, 5
- superoxide radicals degradation: 1, 1
- pentose phosphate pathway (oxidative branch) I: 1, 1
- beta-alanine biosynthesis II: 1, 2
- glycerol degradation V: 1, 4
- superpathway of (Kdo)2-lipid A biosynthesis: 1, 1
- sedoheptulose bisphosphate bypass: 1, 1
- L-lysine biosynthesis I: 1, 1
- L-valine degradation I: 1, 1
- phenylmercury acetate degradation: 1, 1
- Biosynthesis of siderophore group nonribosomal peptides: 1, 4
- Selenocompound metabolism: 1, 2
- Cyanoamino acid metabolism: 1, 1
- rubber biosynthesis: 1, 1
- Butirosin and neomycin biosynthesis: 1, 1
- superpathway of purine nucleotides de novo biosynthesis II: 1, 1
- formaldehyde oxidation II (glutathione-dependent): 1, 2
- ophiobolin F biosynthesis: 1, 1
- glycerol degradation I: 1, 1
- S-adenosyl-L-methionine cycle I: 1, 1
- Geraniol degradation: 1, 1
- 9-decynoate biosynthesis: 1, 4
- enterobacterial common antigen biosynthesis: 1, 3
- muropeptide degradation: 1, 1
- ATP biosynthesis: 1, 18
- superpathway of histidine, purine, and pyrimidine biosynthesis: 1, 1
- sporopollenin precursors biosynthesis: 1, 1
- Biosynthesis of unsaturated fatty acids: 1, 1
- mixed acid fermentation: 1, 4
- superpathway of methylglyoxal degradation: 1, 1
- bis(tungstenpterin) cofactor biosynthesis: 1, 3
- acetoin degradation: 1, 2
- superpathway of phospholipid biosynthesis I (bacteria): 1, 1
- heterolactic fermentation: 1, 1
- S-methyl-5'-thioadenosine degradation III: 1, 1
- base-degraded thiamine salvage: 1, 1
- thiamine diphosphate biosynthesis I (E. coli): 1, 2
- lipoate biosynthesis and incorporation III (Bacillus): 1, 1
- L-lysine degradation VII: 1, 0
- guanylyl molybdenum cofactor biosynthesis: 1, 1
- glycogen degradation I: 1, 2
- cytidylyl molybdenum cofactor biosynthesis: 1, 2
- biotin biosynthesis II: 1, 1
- thiazole biosynthesis I (facultative anaerobic bacteria): 1, 1
- methylerythritol phosphate pathway I: 1, 1
- methanogenesis from H2 and CO2: 1, 2
- prenylated FMNH2 biosynthesis: 1, 1

Biomass reaction GramNegativeBiomass auto biomass: 40.1102 ATP + 35.5403 H2O + 0.00280616 Thiamine diphosphate + 0.00280616 Riboflavin + 0.00280616 Fe2+ + 0.00280616 Iron (Fe3+) + 0.00280616 Nicotinamide adenine dinucleotide + 0.00280616 Nicotinamide adenine dinucleotide phosphate + 0.219088 L-Glutamate + 0.219088 L-Glutamine + 0.00280616 Reduced glutathione + 0.00280616 Coenzyme A + 0.0908319 UTP + 0.00280616 FMN + 0.00280616 Flavin adenine dinucleotide oxidized + 0.00280616 Pyridoxal 5'-phosphate + 0.127801 L-Methionine + 0.00280616 S-Adenosyl-L-methionine + 0.179456 L-Serine + 0.427934 L-Alanine + 0.00280616 Protoheme + 0.135407 GTP + 0.200831 L-Aspartate + 0.50987 Glycine + 0.00280616 UDP-N-acetyl-D-glucosamine + 0.285438 L-Lysine + 0.200831 L-Asparagine + 0.0841036 CTP + 0.00280616 Sulfate + 0.246697 L-Arginine + 0.184355 L-Proline + 0.0472019 L-Tryptophan + 0.154519 L-Phenylalanine + 0.120677 L-Tyrosine + 0.211073 L-Threonine + 0.0761465 L-Cysteine + 0.00280616 5,6,7,8-Tetrahydrofolate + 0.00280616 10-Formyltetrahydrofolate + 0.00280616 5-Methyltetrahydrofolate + 0.00280616 Biotin + 0.375389 L-Leucine + 0.0187138 DATP + 0.00280616 Putrescine + 0.0792636 L-Histidine + 0.352233 L-Valine + 0.00280616 Adenosylcobalamin + 0.0133304 DGTP + 0.00280616 Spermidine + 0.0187138 DTTP + 0.241799 L-Isoleucine + 0.0133304 DCTP + 0.00280616 Siroheme + 0.0250106 Undecaprenyl diphosphate + 0.00280616 Zinc + 0.00280616 Potassium + 0.00280616 ACP + 0.00280616 Calcium + 0.00280616 Copper + 0.00280616 Manganese + 0.0311453 Phosphatidylethanolamine (dioctadecanoyl, n-C18:0) + 0.0311453 Phosphatidylglycerol (dioctadecanoyl, n-C18:0) + 0.00280616 Chloride + 0.00280616 Co2+ + 0.00280616 Ubiquinone-8 + 0.00280616 Menaquinone 8 + 0.00280616 2-Demethylmenaquinone 8 + 0.0250106 Core oligosaccharide lipid A + 0.00280616 Magnesium + 0.0250106 PGP + 0.0311453 Cardiolipin (tetraoctadecanoyl, n-C18:0) + proteinsynth + dnarep + rnatrans => 40 H+ + 40 ADP + 39.9972 Phosphate + Biomass: total + 0.484606 Diphosphate + 0.00280616 5,6-Dimethylbenzimidazole + 0.00280616 Cobinamide + 0.00280616 Apoprotein + 0.0250106 PGPm1